Linoleic acid metabolism in an organism or community that the file does not name
Subsystem of Model Exported from COBRA Toolbox (jzavorskas/GCB_Diatom), a genome-scale metabolic model of an organism or community that the file does not name. It holds 4 reactions and 1 gene.

reaction | equation | compartment | EC | gene rule | PMID
DES_6__vc: stearoyl-CoA desaturase (delta-6 desaturase) | O2 + 2 H+ + 2 Reducedferredoxin + alpha-Linolenoyl-ACP → 2 H2O + 2 Oxidizedferredoxin + OctadecatetraenoilACP | vegetative cytoplasm | - | A3776_RS15055 | -
DES_6B__vc: stearoyl-CoA desaturase (delta-6 desaturase) | O2 + 2 H+ + 2 Reducedferredoxin + Linoleoyl-ACP → 2 H2O + 2 Oxidizedferredoxin + gamma-linolenoilACP | vegetative cytoplasm | - | A3776_RS15055 | -
DES_6__hc: stearoyl-CoA desaturase (delta-6 desaturase) | 2 H+ + O2 + 2 Reducedferredoxin + alpha-Linolenoyl-ACP → 2 H2O + 2 Oxidizedferredoxin + OctadecatetraenoilACP | heterocyst cytoplasm | - | A3776_RS15055 | -
DES_6B__hc: stearoyl-CoA desaturase (delta-6 desaturase) | 2 H+ + O2 + 2 Reducedferredoxin + Linoleoyl-ACP → 2 H2O + 2 Oxidizedferredoxin + gamma-linolenoilACP | heterocyst cytoplasm | - | A3776_RS15055 | -